Sphingolipid metabolism in Saccharomyces cerevisiae S288C
Subsystem of The Consensus Genome-Scale Metabolic Model of Yeast (hongzhonglu/digital_cell_course), a genome-scale metabolic model of Saccharomyces cerevisiae S288C. It holds 72 reactions and 6 genes.

reaction | equation | compartment | EC | gene rule | PMID
IPS phospholipase C | H2O + mannosylinositol phosphorylceramide A (C24) -> ceramide-1 (C24) + mannose-1D-myo-inositol 1-phosphate | endoplasmic reticulum | 3.1.4.- | ISC1 [YER019W] | 11006294, 18296751
ceramide-1 hydroxylase (24C) | ceramide-1 (C24) + H+ + NADPH + oxygen -> ceramide-2' (C24) + H2O + NADP(+) | endoplasmic reticulum | 1.-.-.- | SCS7 [YMR272C] | 18296751, 9368039
IPS phospholipase C | H2O + mannosylinositol phosphorylceramide A (C26) -> ceramide-1 (C26) + mannose-1D-myo-inositol 1-phosphate | endoplasmic reticulum | 3.1.4.- | ISC1 [YER019W] | 11006294, 18296751
ceramide-1 hydroxylase (26C) | ceramide-1 (C26) + H+ + NADPH + oxygen -> ceramide-2' (C26) + H2O + NADP(+) | endoplasmic reticulum | 1.-.-.- | SCS7 [YMR272C] | 18296751, 9368039
IPS phospholipase C | H2O + mannosylinositol phosphorylceramide B' (C24) -> ceramide-2' (C24) + mannose-1D-myo-inositol 1-phosphate | endoplasmic reticulum | 3.1.4.- | ISC1 [YER019W] | 11006294, 18296751
IPS phospholipase C | H2O + mannosylinositol phosphorylceramide B' (C26) -> ceramide-2' (C26) + mannose-1D-myo-inositol 1-phosphate | endoplasmic reticulum | 3.1.4.- | ISC1 [YER019W] | 11006294, 18296751
IPS phospholipase C | H2O + mannosylinositol phosphorylceramide B (C24) -> ceramide-2 (C24) + mannose-1D-myo-inositol 1-phosphate | endoplasmic reticulum | 3.1.4.- | ISC1 [YER019W] | 11006294, 18296751
ceramide-3 synthase (24C) | ceramide-2 (C24) + H+ + NADPH + oxygen -> ceramide-3 (C24) + H2O + NADP(+) | endoplasmic reticulum | 1.-.-.- | SCS7 [YMR272C] | 18296751, 9368039
ceramide-4 synthase (24C) | ceramide-3 (C24) + H+ + NADPH + oxygen -> ceramide-4 (C24) + H2O + NADP(+) | endoplasmic reticulum | 1.-.-.- | SCS7 [YMR272C] | 18296751, 9368039
IPS phospholipase C | H2O + mannosylinositol phosphorylceramide B (C26) -> ceramide-2 (C26) + mannose-1D-myo-inositol 1-phosphate | endoplasmic reticulum | 3.1.4.- | ISC1 [YER019W] | 11006294, 18296751
ceramide-3 synthase (26C) | ceramide-2 (C26) + H+ + NADPH + oxygen -> ceramide-3 (C26) + H2O + NADP(+) | endoplasmic reticulum | 1.-.-.- | SCS7 [YMR272C] | 18296751, 9368039
ceramide-4 synthase (26C) | ceramide-3 (C26) + H+ + NADPH + oxygen -> ceramide-4 (C26) + H2O + NADP(+) | endoplasmic reticulum | 1.-.-.- | SCS7 [YMR272C] | 18296751, 9368039
IPS phospholipase C | H2O + mannosylinositol phosphorylceramide C (C24) -> ceramide-3 (C24) + mannose-1D-myo-inositol 1-phosphate | endoplasmic reticulum | 3.1.4.- | ISC1 [YER019W] | 11006294, 18296751
IPS phospholipase C | H2O + mannosylinositol phosphorylceramide C (C26) -> ceramide-3 (C26) + mannose-1D-myo-inositol 1-phosphate | endoplasmic reticulum | 3.1.4.- | ISC1 [YER019W] | 11006294, 18296751
IPS phospholipase C | H2O + mannosylinositol phosphorylceramide D (C24) -> ceramide-4 (C24) + mannose-1D-myo-inositol 1-phosphate | endoplasmic reticulum | 3.1.4.- | ISC1 [YER019W] | 11006294, 18296751
IPS phospholipase C | H2O + mannosylinositol phosphorylceramide D (C26) -> ceramide-4 (C26) + mannose-1D-myo-inositol 1-phosphate | endoplasmic reticulum | 3.1.4.- | ISC1 [YER019W] | 11006294, 18296751
IPS phospholipase C | H2O + inositol phosphomannosylinositol phosphoceramide A (C24) -> ceramide-1 (C24) + mannose-(1D-myo-inositol 1-phosphate)2 | endoplasmic reticulum | 3.1.4.- | ISC1 [YER019W] | 11006294, 18296751
IPS phospholipase C | H2O + inositol phosphomannosylinositol phosphoceramide A (C26) -> ceramide-1 (C26) + mannose-(1D-myo-inositol 1-phosphate)2 | endoplasmic reticulum | 3.1.4.- | ISC1 [YER019W] | 11006294, 18296751
IPS phospholipase C | H2O + inositol phosphomannosylinositol phosphoceramide B' (C24) -> ceramide-2' (C24) + mannose-(1D-myo-inositol 1-phosphate)2 | endoplasmic reticulum | 3.1.4.- | ISC1 [YER019W] | 11006294, 18296751
IPS phospholipase C | H2O + inositol phosphomannosylinositol phosphoceramide B' (C26) -> ceramide-2' (C26) + mannose-(1D-myo-inositol 1-phosphate)2 | endoplasmic reticulum | 3.1.4.- | ISC1 [YER019W] | 11006294, 18296751
IPS phospholipase C | H2O + inositol phosphomannosylinositol phosphoceramide B (C24) -> ceramide-2 (C24) + mannose-(1D-myo-inositol 1-phosphate)2 | endoplasmic reticulum | 3.1.4.- | ISC1 [YER019W] | 11006294, 18296751
IPS phospholipase C | H2O + inositol phosphomannosylinositol phosphoceramide B (C26) -> ceramide-2 (C26) + mannose-(1D-myo-inositol 1-phosphate)2 | endoplasmic reticulum | 3.1.4.- | ISC1 [YER019W] | 11006294, 18296751
IPS phospholipase C | H2O + inositol phosphomannosylinositol phosphoceramide C (C24) -> ceramide-3 (C24) + mannose-(1D-myo-inositol 1-phosphate)2 | endoplasmic reticulum | 3.1.4.- | ISC1 [YER019W] | 11006294, 18296751
IPS phospholipase C | H2O + inositol phosphomannosylinositol phosphoceramide C (C26) -> ceramide-3 (C26) + mannose-(1D-myo-inositol 1-phosphate)2 | endoplasmic reticulum | 3.1.4.- | ISC1 [YER019W] | 11006294, 18296751
IPS phospholipase C | H2O + inositol phosphomannosylinositol phosphoceramide D (C24) -> ceramide-4 (C24) + mannose-(1D-myo-inositol 1-phosphate)2 | endoplasmic reticulum | 3.1.4.- | ISC1 [YER019W] | 11006294, 18296751
IPS phospholipase C | H2O + inositol phosphomannosylinositol phosphoceramide D (C26) -> ceramide-4 (C26) + mannose-(1D-myo-inositol 1-phosphate)2 | endoplasmic reticulum | 3.1.4.- | ISC1 [YER019W] | 11006294, 18296751
IPS phospholipase C | H2O + inositol-P-ceramide A (C24) -> 1D-myo-inositol 3-phosphate + ceramide-1 (C24) + 2 H+ | mitochondrion | 3.1.4.- | ISC1 [YER019W] | 17880915, 18296751
IPS phospholipase C | H2O + inositol-P-ceramide A (C26) -> 1D-myo-inositol 3-phosphate + ceramide-1 (C26) + 2 H+ | mitochondrion | 3.1.4.- | ISC1 [YER019W] | 17880915, 18296751
IPS phospholipase C | H2O + inositol-P-ceramide B' (C24) -> 1D-myo-inositol 3-phosphate + ceramide-2' (C24) + 2 H+ | mitochondrion | 3.1.4.- | ISC1 [YER019W] | 17880915, 18296751
IPS phospholipase C | H2O + inositol-P-ceramide B' (C26) -> 1D-myo-inositol 3-phosphate + ceramide-2' (C26) + 2 H+ | mitochondrion | 3.1.4.- | ISC1 [YER019W] | 17880915, 18296751
IPS phospholipase C | H2O + inositol-P-ceramide B (C24) -> 1D-myo-inositol 3-phosphate + ceramide-2 (C24) + 2 H+ | mitochondrion | 3.1.4.- | ISC1 [YER019W] | 17880915, 18296751
IPS phospholipase C | H2O + inositol-P-ceramide B (C26) -> 1D-myo-inositol 3-phosphate + ceramide-2 (C26) + 2 H+ | mitochondrion | 3.1.4.- | ISC1 [YER019W] | 17880915, 18296751
IPS phospholipase C | H2O + inositol-P-ceramide C (C24) -> 1D-myo-inositol 3-phosphate + ceramide-3 (C24) + 2 H+ | mitochondrion | 3.1.4.- | ISC1 [YER019W] | 17880915, 18296751
IPS phospholipase C | H2O + inositol-P-ceramide C (C26) -> 1D-myo-inositol 3-phosphate + ceramide-3 (C26) + 2 H+ | mitochondrion | 3.1.4.- | ISC1 [YER019W] | 17880915, 18296751
IPS phospholipase C | H2O + inositol-P-ceramide D (C24) -> 1D-myo-inositol 3-phosphate + ceramide-4 (C24) + 2 H+ | mitochondrion | 3.1.4.- | ISC1 [YER019W] | 17880915, 18296751
IPS phospholipase C | H2O + inositol-P-ceramide D (C26) -> 1D-myo-inositol 3-phosphate + ceramide-4 (C26) + 2 H+ | mitochondrion | 3.1.4.- | ISC1 [YER019W] | 17880915, 18296751
IPS phospholipase C | H2O + mannosylinositol phosphorylceramide A (C24) -> ceramide-1 (C24) + mannose-1D-myo-inositol 1-phosphate | mitochondrion | 3.1.4.- | ISC1 [YER019W] | 17880915, 18296751
IPS phospholipase C | H2O + mannosylinositol phosphorylceramide A (C26) -> ceramide-1 (C26) + mannose-1D-myo-inositol 1-phosphate | mitochondrion | 3.1.4.- | ISC1 [YER019W] | 17880915, 18296751
IPS phospholipase C | H2O + mannosylinositol phosphorylceramide B' (C24) -> ceramide-2' (C24) + mannose-1D-myo-inositol 1-phosphate | mitochondrion | 3.1.4.- | ISC1 [YER019W] | 17880915, 18296751
IPS phospholipase C | H2O + mannosylinositol phosphorylceramide B' (C26) -> ceramide-2' (C26) + mannose-1D-myo-inositol 1-phosphate | mitochondrion | 3.1.4.- | ISC1 [YER019W] | 17880915, 18296751
IPS phospholipase C | H2O + mannosylinositol phosphorylceramide B (C24) -> ceramide-2 (C24) + mannose-1D-myo-inositol 1-phosphate | mitochondrion | 3.1.4.- | ISC1 [YER019W] | 17880915, 18296751
IPS phospholipase C | H2O + mannosylinositol phosphorylceramide B (C26) -> ceramide-2 (C26) + mannose-1D-myo-inositol 1-phosphate | mitochondrion | 3.1.4.- | ISC1 [YER019W] | 17880915, 18296751
IPS phospholipase C | H2O + mannosylinositol phosphorylceramide C (C24) -> ceramide-3 (C24) + mannose-1D-myo-inositol 1-phosphate | mitochondrion | 3.1.4.- | ISC1 [YER019W] | 17880915, 18296751
IPS phospholipase C | H2O + mannosylinositol phosphorylceramide C (C26) -> ceramide-3 (C26) + mannose-1D-myo-inositol 1-phosphate | mitochondrion | 3.1.4.- | ISC1 [YER019W] | 17880915, 18296751
IPS phospholipase C | H2O + mannosylinositol phosphorylceramide D (C24) -> ceramide-4 (C24) + mannose-1D-myo-inositol 1-phosphate | mitochondrion | 3.1.4.- | ISC1 [YER019W] | 17880915, 18296751
IPS phospholipase C | H2O + mannosylinositol phosphorylceramide D (C26) -> ceramide-4 (C26) + mannose-1D-myo-inositol 1-phosphate | mitochondrion | 3.1.4.- | ISC1 [YER019W] | 17880915, 18296751
IPS phospholipase C | H2O + inositol phosphomannosylinositol phosphoceramide A (C24) -> ceramide-1 (C24) + mannose-(1D-myo-inositol 1-phosphate)2 | mitochondrion | 3.1.4.- | ISC1 [YER019W] | 17880915, 18296751
IPS phospholipase C | H2O + inositol phosphomannosylinositol phosphoceramide A (C26) -> ceramide-1 (C26) + mannose-(1D-myo-inositol 1-phosphate)2 | mitochondrion | 3.1.4.- | ISC1 [YER019W] | 17880915, 18296751
IPS phospholipase C | H2O + inositol phosphomannosylinositol phosphoceramide B' (C24) -> ceramide-2' (C24) + mannose-(1D-myo-inositol 1-phosphate)2 | mitochondrion | 3.1.4.- | ISC1 [YER019W] | 17880915, 18296751
IPS phospholipase C | H2O + inositol phosphomannosylinositol phosphoceramide B' (C26) -> ceramide-2' (C26) + mannose-(1D-myo-inositol 1-phosphate)2 | mitochondrion | 3.1.4.- | ISC1 [YER019W] | 17880915, 18296751
IPS phospholipase C | H2O + inositol phosphomannosylinositol phosphoceramide B (C24) -> ceramide-2 (C24) + mannose-(1D-myo-inositol 1-phosphate)2 | mitochondrion | 3.1.4.- | ISC1 [YER019W] | 17880915, 18296751
IPS phospholipase C | H2O + inositol phosphomannosylinositol phosphoceramide B (C26) -> ceramide-2 (C26) + mannose-(1D-myo-inositol 1-phosphate)2 | mitochondrion | 3.1.4.- | ISC1 [YER019W] | 17880915, 18296751
IPS phospholipase C | H2O + inositol phosphomannosylinositol phosphoceramide C (C24) -> ceramide-3 (C24) + mannose-(1D-myo-inositol 1-phosphate)2 | mitochondrion | 3.1.4.- | ISC1 [YER019W] | 17880915, 18296751
IPS phospholipase C | H2O + inositol phosphomannosylinositol phosphoceramide C (C26) -> ceramide-3 (C26) + mannose-(1D-myo-inositol 1-phosphate)2 | mitochondrion | 3.1.4.- | ISC1 [YER019W] | 17880915, 18296751
IPS phospholipase C | H2O + inositol phosphomannosylinositol phosphoceramide D (C24) -> ceramide-4 (C24) + mannose-(1D-myo-inositol 1-phosphate)2 | mitochondrion | 3.1.4.- | ISC1 [YER019W] | 17880915, 18296751
IPS phospholipase C | H2O + inositol phosphomannosylinositol phosphoceramide D (C26) -> ceramide-4 (C26) + mannose-(1D-myo-inositol 1-phosphate)2 | mitochondrion | 3.1.4.- | ISC1 [YER019W] | 17880915, 18296751
IPS phospholipase C | H2O + inositol-P-ceramide A (C24) -> 1D-myo-inositol 1-phosphate + ceramide-1 (C24) + 2 H+ | endoplasmic reticulum | 3.1.4.- | ISC1 [YER019W] | 11006294, 18296751
IPS phospholipase C | H2O + inositol-P-ceramide A (C26) -> 1D-myo-inositol 1-phosphate + ceramide-1 (C26) + 2 H+ | endoplasmic reticulum | 3.1.4.- | ISC1 [YER019W] | 11006294, 18296751
IPS phospholipase C | H2O + inositol-P-ceramide B' (C24) -> 1D-myo-inositol 1-phosphate + ceramide-2' (C24) + 2 H+ | endoplasmic reticulum | 3.1.4.- | ISC1 [YER019W] | 11006294, 18296751
IPS phospholipase C | H2O + inositol-P-ceramide B' (C26) -> 1D-myo-inositol 1-phosphate + ceramide-2' (C26) + 2 H+ | endoplasmic reticulum | 3.1.4.- | ISC1 [YER019W] | 11006294, 18296751
IPS phospholipase C | H2O + inositol-P-ceramide B (C24) -> 1D-myo-inositol 1-phosphate + ceramide-2 (C24) + 2 H+ | endoplasmic reticulum | 3.1.4.- | ISC1 [YER019W] | 11006294, 18296751
IPS phospholipase C | H2O + inositol-P-ceramide B (C26) -> 1D-myo-inositol 1-phosphate + ceramide-2 (C26) + 2 H+ | endoplasmic reticulum | 3.1.4.- | ISC1 [YER019W] | 11006294, 18296751
IPS phospholipase C | H2O + inositol-P-ceramide C (C24) -> 1D-myo-inositol 1-phosphate + ceramide-3 (C24) + 2 H+ | endoplasmic reticulum | 3.1.4.- | ISC1 [YER019W] | 11006294, 18296751
IPS phospholipase C | H2O + inositol-P-ceramide C (C26) -> 1D-myo-inositol 1-phosphate + ceramide-3 (C26) + 2 H+ | endoplasmic reticulum | 3.1.4.- | ISC1 [YER019W] | 11006294, 18296751
IPS phospholipase C | H2O + inositol-P-ceramide D (C24) -> 1D-myo-inositol 1-phosphate + ceramide-4 (C24) + 2 H+ | endoplasmic reticulum | 3.1.4.- | ISC1 [YER019W] | 11006294, 18296751
IPS phospholipase C | H2O + inositol-P-ceramide D (C26) -> 1D-myo-inositol 1-phosphate + ceramide-4 (C26) + 2 H+ | endoplasmic reticulum | 3.1.4.- | ISC1 [YER019W] | 11006294, 18296751
Phytosphingosine phosphate lyase | phytosphingosine 1-phosphate -> 2-hydroxyhexadecanal + O-phosphoethanolamine | endoplasmic reticulum | 4.1.2.27 | DPL1 [YDR294C] | 18296751, 9334171
sphinganine phosphate lyase | sphinganine 1-phosphate -> hexadecanal + O-phosphoethanolamine | endoplasmic reticulum | 4.1.2.27 | DPL1 [YDR294C] | 18296751, 9334171
sphingoid base-phosphate phosphatase (phytosphingosine 1-phosphate) | H2O + phytosphingosine 1-phosphate -> phosphate + phytosphingosine | endoplasmic reticulum | 3.1.3.- | LCB3 [YJL134W] or YSR3 [YKR053C] | 18296751, 9353337, 9419344
sphingoid base-phosphate phosphatase (sphinganine 1-phosphatase) | H2O + sphinganine 1-phosphate -> phosphate + sphinganine | endoplasmic reticulum | 3.1.3.- | LCB3 [YJL134W] or YSR3 [YKR053C] | 18296751, 9353337, 9419344
2-Propyn-1-al:NAD+ oxidoreductase | H2O + NAD + 2-Propynal <-> 2 H+ + NADH + Propynoate | cytoplasm | 1.2.1.3 | HFD1 [YMR110C] | -
3alpha,7alpha-Dihydroxy-5beta-cholestan-26-al:NAD+ oxidoreductase | H2O + NAD + 3alpha,7alpha-Dihydroxy-5beta-cholestan-26-al <-> 2 H+ + NADH + 3alpha,7alpha-Dihydroxy-5beta-cholestanate | cytoplasm | 1.2.1.3 | HFD1 [YMR110C] | -

Genes: SCS7, ISC1, DPL1, LCB3, YSR3, HFD1